One subsystem of Lactobacillus oeni DSM 19972 (Tjmoutinho/Lactobacillus), a genome-scale metabolic model of Liquorilactobacillus oeni DSM 19972: 14 reactions and 2 genes.
The model file names no subsystems; reactions are grouped by the subsystem or pathway that their identifiers have in BiGG, VMH, KEGG or MetaCyc, so a group may be only a fragment of its pathway.

1. L-Glutamate:tRNA(Glu) ligase (AMP-forming), EC 6.1.1.17, 6.1.1.24
   ATP + L-Glutamate + tRNA-Glu => PPi + AMP + H+ + L-Glutamyl-tRNA-Glu  (cytosol)
   Genes: 1423777_._3_._peg_._2082

2. protoheme ferro-lyase (protoporphyrin-forming), EC 4.99.1.1
   Protoporphyrin + Fe2+ <=> Heme + 2 H+  (cytosol)
   Genes: 1423777_._3_._peg_._869

3. Nicotinate-nucleotide:dimethylbenzimidazole phospho-D-ribosyltransferase, EC 2.4.2.21
   Nicotinate ribonucleotide + Dimethylbenzimidazole => H+ + Niacin + alpha-Ribazole 5'-phosphate  (cytosol)

4. alpha-ribazole 5-phosphate phosphatase, EC 3.1.3.73
   H2O + alpha-Ribazole 5'-phosphate => Phosphate + alpha-Ribazole  (cytosol)

5. Adenosylcobalamin 5'-phosphate synthase, EC 2.7.8.26
   alpha-Ribazole + Adenosylcobinamide-GDP => H+ + GMP + Calomide  (cytosol)

6. ATP:cobinamide Cobeta-adenosyltransferase, EC 2.5.1.17
   ATP + H+ + Cobinamide => Triphosphate + Adenosyl cobinamide  (cytosol)

7. rxn04413, EC 2.7.1.156
   GTP + Adenosyl cobinamide => GDP + H+ + Adenosyl cobinamide phosphate  (cytosol)

8. Adenosyl cobinamide phosphate guanyltransferase, EC 2.7.7.62
   GTP + Adenosyl cobinamide phosphate => PPi + H+ + Adenosylcobinamide-GDP  (cytosol)

9. Protoporphyrinogen-IX:oxygen oxidoreductase, EC 1.3.3.4
   6 H2O + 2 Protoporphyrin => 3 O2 + 2 ProtoporphyrinogenIX  (cytosol)

10. Coproporphyrinogen:oxygen oxidoreductase(decarboxylating), EC 1.3.3.3
   2 H2O + 2 CO2 + ProtoporphyrinogenIX => O2 + 2 H+ + CoproporphyrinogenIII  (cytosol)

11. Uroporphyrinogen-III carboxy-lyase, EC 4.1.1.37
   4 CO2 + CoproporphyrinogenIII => 4 H+ + UroporphyrinogenIII  (cytosol)

12. S-Adenosyl-L-methionine:uroporphyrin-III C-methyltransferase, EC 2.1.1.107
   2 S-Adenosyl-L-methionine + UroporphyrinogenIII => 2 S-Adenosyl-homocysteine + H+ + Precorrin 2  (cytosol)

13. S-Adenosyl-L-methionine:uroporphyrin-III C-methyltransferase, EC 1.3.1.76
   NAD + Precorrin 2 => NADH + 2 H+ + Sirohydrochlorin  (cytosol)

14. S-Adenosyl-L-methionine:uroporphyrin-III C-methyltransferase, EC 4.99.1.4
   Sirohydrochlorin + Fe2+ => 2 H+ + Siroheme  (cytosol)

Subsystem: Porphyrin and chlorophyll metabolism